Strigol biosynthesis in an organism or community that the file does not name
Subsystem of Model Exported from COBRA Toolbox (emilpaulitz/PCM), a genome-scale metabolic model of an organism or community that the file does not name. It holds 14 reactions and 4 genes.

- O2, oxygen + 2 5-Deoxystrigol + 18.1103 prot_Q7XA78 → 2 Strigol in the chloroplast. R08990 (EC 1.14.13.-), encoded by At1g03055. Modified to account for stoichiometry; Mechanism unknown
- 2 Strigol + 17.2031 prot_Q7XA78 → O2, oxygen + 2 5-Deoxystrigol in the chloroplast. (reversible) (EC 1.14.13.-), encoded by At1g03055. Modified to account for stoichiometry; Mechanism unknown
- O2, oxygen + 9-cis-beta-Carotene + 3.75721 prot_Q7XJM2 → beta-Ionone + 9-cis-10'-Apo-beta-carotenal in the chloroplast. 9-cis-beta-carotene:O2 oxidoreductase (9',10'-cleaving) (EC 1.13.11.68), encoded by At2g44990.
- beta-Ionone + 9-cis-10'-Apo-beta-carotenal + 2.85794 prot_Q7XJM2 → O2, oxygen + 9-cis-beta-Carotene in the chloroplast. 9-cis-beta-carotene:O2 oxidoreductase (9',10'-cleaving) (reversible) (EC 1.13.11.68), encoded by At2g44990.
- 2 O2, oxygen + 9-cis-10'-Apo-beta-carotenal + 1.38154 prot_Q8VY26 → Carlactone + (2E,4E,6E)-7-Hydroxy-4-methylhepta-2,4,6-trienal in the chloroplast. 9-cis-10'-apo-beta-carotenal:O2 oxidoreductase (14,15-cleaving, carlactone-forming) (EC 1.13.11.69), encoded by At4g32810.
- Carlactone + (2E,4E,6E)-7-Hydroxy-4-methylhepta-2,4,6-trienal + 2.99764 prot_Q8VY26 → 2 O2, oxygen + 9-cis-10'-Apo-beta-carotenal in the chloroplast. 9-cis-10'-apo-beta-carotenal:O2 oxidoreductase (14,15-cleaving, carlactone-forming) (reversible) (EC 1.13.11.69), encoded by At4g32810.
- 3 O2, oxygen + 2 Carlactone + 77.3159 prot_B9DFU2 → 2 H2O, water + 2 (11R)-Carlactonoic acid in the chloroplast. R13560 (EC 1.14.-.-), encoded by At2g26170. Modified to account for stoichiometry; Mechanism unknown
- 2 H2O, water + 2 (11R)-Carlactonoic acid + 74.5908 prot_B9DFU2 → 3 O2, oxygen + 2 Carlactone in the chloroplast. (reversible) (EC 1.14.-.-), encoded by At2g26170. Modified to account for stoichiometry; Mechanism unknown
- O2, oxygen + 2 (11R)-Carlactonoic acid + 27.0913 prot_Q7XA78 → 2 H2O, water + 2 5-Deoxystrigol in the chloroplast. R13563 (EC 5.2.1.14), encoded by At1g03055. Modified to account for stoichiometry; Mechanism unknown
- 2 H2O, water + 2 5-Deoxystrigol + 18.1103 prot_Q7XA78 → O2, oxygen + 2 (11R)-Carlactonoic acid in the chloroplast. (reversible) (EC 5.2.1.14), encoded by At1g03055. Modified to account for stoichiometry; Mechanism unknown
- 9-cis-beta-Carotene + 136.574 prot_Q7XA78 → beta-Carotene in the chloroplast. beta-carotene 9-cis-all-trans isomerase (reversible) (EC 5.2.1.14), encoded by At1g03055.
- beta-Carotene + 136.574 prot_Q7XA78 → 9-cis-beta-Carotene in the chloroplast. beta-carotene 9-cis-all-trans isomerase (EC 5.2.1.14), encoded by At1g03055.
- Strigol [chloroplast] → Strigol [cytosol]. Strigol transporter, no gene assigned.
Boundary reactions, chloroplast, leaves the system: (2E,4E,6E)-7-Hydroxy-4-methylhepta-2,4,6-trienal.